Peptide metabolism in Escherichia coli O113 H21 str CL 3
Subsystem of AGORA2 Escherichia coli O113 H21 str CL 3, a genome-scale metabolic model of Escherichia coli O113 H21 str CL 3, version 2.01. It holds 18 reactions and 8 genes.

reaction | equation | compartment | EC | gene rule | PMID
ALAASP1c: Hydrolysis of L-alanyl-L-aspartate | L-alanyl-L-aspartate + H2O <-> L-alanine + L-aspartate | cytosol | 3.4.11.23 | KEM_RS0104360 or KEM_RS0123780 or KEM_RS0119425 or KEM_RS0104880 or KEM_RS0105435 or KEM_RS0110095 or KEM_RS0102500 or (KEM_RS0110095 or KEM_RS0124000) | -
ALAGLN1c: Hydrolysis of L-alanyl-L-glutamine | L-alanyl-L-glutamine + H2O <-> L-alanine + L-glutamine | cytosol | 3.4.11.23 | KEM_RS0104360 or KEM_RS0123780 or KEM_RS0119425 or KEM_RS0104880 or KEM_RS0105435 or KEM_RS0110095 or KEM_RS0102500 or (KEM_RS0110095 or KEM_RS0124000) | -
ALAGLU1c: Hydrolysis of L-alanyl-L-glutamate | L-alanyl-L-glutamate + H2O <-> L-alanine + L-glutamate | cytosol | 3.4.11.23 | KEM_RS0104360 or KEM_RS0123780 or KEM_RS0119425 or KEM_RS0104880 or KEM_RS0105435 or KEM_RS0110095 or KEM_RS0102500 or (KEM_RS0110095 or KEM_RS0124000) | -
ALAGLY1c: Hydrolysis of L-alanylglycine | L-alanylglycine + H2O <-> L-alanine + Glycine | cytosol | 3.4.11.23 | KEM_RS0104360 or KEM_RS0123780 or KEM_RS0119425 or KEM_RS0104880 or KEM_RS0105435 or KEM_RS0110095 or KEM_RS0102500 or (KEM_RS0110095 or KEM_RS0124000) | -
ALAHIS1c: Hydrolysis of L-alanyl-L-histidine | L-alanyl-L-histidine + H2O <-> L-alanine + L-histidine | cytosol | 3.4.11.23 | KEM_RS0104360 or KEM_RS0123780 or KEM_RS0119425 or KEM_RS0104880 or KEM_RS0105435 or KEM_RS0110095 or KEM_RS0102500 or (KEM_RS0110095 or KEM_RS0124000) | -
ALALEU1c: Hydrolysis of L-alanyl-L-leucine | L-alanyl-L-leucine + H2O <-> L-alanine + L-leucine | cytosol | 3.4.11.23 | KEM_RS0104360 or KEM_RS0123780 or KEM_RS0119425 or KEM_RS0104880 or KEM_RS0105435 or KEM_RS0110095 or KEM_RS0102500 or (KEM_RS0110095 or KEM_RS0124000) | -
ALATHR1c: Hydrolysis of L-alanyl-L-threonine | L-alanyl-L-threonine + H2O <-> L-alanine + L-threonine | cytosol | 3.4.11.23 | KEM_RS0104360 or KEM_RS0123780 or KEM_RS0119425 or KEM_RS0104880 or KEM_RS0105435 or KEM_RS0110095 or KEM_RS0102500 or (KEM_RS0110095 or KEM_RS0124000) | -
METALA1c: Hydrolysis of L-methionyl-L-alanine | H2O + L-methionyl-L-alanine <-> L-alanine + L-methionine | cytosol | 3.4.11.23 | KEM_RS0104360 or KEM_RS0123780 or KEM_RS0119425 or KEM_RS0104880 or KEM_RS0105435 or KEM_RS0110095 or KEM_RS0102500 or (KEM_RS0110095 or KEM_RS0124000) | -
GLYMET1c: Hydrolysis of Glycyl-L-methionine | Glycyl-L-methionine + H2O <-> Glycine + L-methionine | cytosol | 3.4.11.23 | KEM_RS0104360 or KEM_RS0123780 or KEM_RS0119425 or KEM_RS0104880 or KEM_RS0105435 or KEM_RS0110095 or KEM_RS0102500 or (KEM_RS0110095 or KEM_RS0124000) | -
GLYASN1c: Hydrolysis of Glycyl-L-asparagine | Glycyl-L-asparagine + H2O <-> L-asparagine + Glycine | cytosol | 3.4.11.23 | KEM_RS0104360 or KEM_RS0123780 or KEM_RS0119425 or KEM_RS0104880 or KEM_RS0105435 or KEM_RS0110095 or KEM_RS0102500 or (KEM_RS0110095 or KEM_RS0124000) | -
GLYASP1c: Hydrolysis of Glycyl-L-aspartate | Glycyl-L-aspartate + H2O <-> L-aspartate + Glycine | cytosol | 3.4.11.23 | KEM_RS0104360 or KEM_RS0123780 or KEM_RS0119425 or KEM_RS0104880 or KEM_RS0105435 or KEM_RS0110095 or KEM_RS0102500 or (KEM_RS0124000 or KEM_RS0110095) | -
GLYGLN1c: Hydrolysis of Glycyl-L-glutamine | Glycyl-L-glutamine + H2O <-> L-glutamine + Glycine | cytosol | 3.4.11.23 | KEM_RS0104360 or KEM_RS0123780 or KEM_RS0119425 or KEM_RS0104880 or KEM_RS0105435 or KEM_RS0110095 or KEM_RS0102500 or (KEM_RS0110095 or KEM_RS0124000) | -
GLYGLU1c: Hydrolysis of Glycyl-L-glutamate | Glycyl-L-glutamate + H2O <-> L-glutamate + Glycine | cytosol | 3.4.11.23 | KEM_RS0104360 or KEM_RS0123780 or KEM_RS0119425 or KEM_RS0104880 or KEM_RS0105435 or KEM_RS0110095 or KEM_RS0102500 or (KEM_RS0124000 or KEM_RS0110095) | -
GLYLEUHYDROc: Hydrolysis of Glycylleucine | Glycylleucine + H2O <-> Glycine + L-leucine | cytosol | 3.4.11.2 | KEM_RS0104360 or KEM_RS0123780 or KEM_RS0119425 or KEM_RS0104880 or KEM_RS0105435 or KEM_RS0110095 or KEM_RS0102500 or (KEM_RS0110095 or KEM_RS0124000) | -
GLYPHEHYc: Hydrolysis of Glycylphenylalanine | Glycylphenylalanine + H2O <-> Glycine + L-phenylalanine | cytosol | 3.4.11.2 | KEM_RS0104360 or KEM_RS0123780 or KEM_RS0119425 or KEM_RS0104880 or KEM_RS0105435 or KEM_RS0110095 or KEM_RS0102500 or (KEM_RS0110095 or KEM_RS0124000) | -
GLYPROPRO1c: Hydrolysis of Prolylglycine | Glycylproline + H2O <-> Glycine + L-proline | cytosol | 3.4.13.18 | KEM_RS0104360 or KEM_RS0123780 or KEM_RS0119425 or KEM_RS0104880 or KEM_RS0105435 or KEM_RS0110095 or KEM_RS0102500 or (KEM_RS0110095 or KEM_RS0124000) | -
GLYTYR1c: Hydrolysis of Glycyl-L-tyrosine | Glycyl-L-tyrosine + H2O <-> Glycine + L-tyrosine | cytosol | 3.4.11.23 | KEM_RS0104360 or KEM_RS0123780 or KEM_RS0119425 or KEM_RS0104880 or KEM_RS0105435 or KEM_RS0110095 or KEM_RS0102500 or (KEM_RS0110095 or KEM_RS0124000) | -
AMPTASEGC: Gly-Cys aminopeptidase | Gly-Cys + H2O -> L-cysteine + Glycine | cytosol | - | KEM_RS0104360 or KEM_RS0123780 or KEM_RS0119425 or KEM_RS0104880 or KEM_RS0105435 or KEM_RS0110095 or KEM_RS0102500 or (KEM_RS0110095 or KEM_RS0124000) | -

Genes: KEM_RS0104360, KEM_RS0123780, KEM_RS0119425, KEM_RS0104880, KEM_RS0105435, KEM_RS0110095, KEM_RS0102500, KEM_RS0124000